Phenylalanine metabolism in Streptococcus pneumoniae MNZ41
Subsystem of AGORA2 Streptococcus pneumoniae MNZ41, a genome-scale metabolic model of Streptococcus pneumoniae MNZ41, version 2.01. It holds 11 reactions and 12 genes.

reaction | equation | compartment | EC | gene rule | PMID
3-deoxy-D-arabino-heptulosonate 7-phosphate synthetase | D-Erythrose 4-phosphate + H2O + Phosphoenolpyruvate => 2-Dehydro-3-deoxy-D-arabino-heptonate 7-phosphate + phosphate | cytosol | 4.1.2.15 | (SP6UMMC_RS0102850 or SP6UMMC_RS0102855) and unknown genes | -
3-dehydroquinate synthase | 2-Dehydro-3-deoxy-D-arabino-heptonate 7-phosphate => 3-Dehydroquinate + phosphate | cytosol | 4.2.3.4 | SP6UMMC_RS0101275 | -
3-dehydroquinate dehydratase, irreversible | 3-Dehydroquinate => 3-Dehydroshikimate + H2O | cytosol | 4.2.1.10 | SP6UMMC_RS0101285 | -
shikimate dehydrogenase | 3-Dehydroshikimate + H+ + NADPH <=> NADP+ + Shikimate | cytosol | 1.1.1.25 | SP6UMMC_RS0101280 | -
shikimate kinase | ATP + Shikimate => ADP + H+ + Shikimate 5-phosphate | cytosol | 2.7.1.71 | 1315310.3.242_1.peg | -
3-phosphoshikimate 1-carboxyvinyltransferase | Phosphoenolpyruvate + Shikimate 5-phosphate <=> 5-O-(1-Carboxyvinyl)-3-phosphoshikimate + phosphate | cytosol | 2.5.1.19 | 1315310.3.243.peg | -
chorismate synthase | 5-O-(1-Carboxyvinyl)-3-phosphoshikimate => chorismate + phosphate | cytosol | 4.2.3.5 | 1315310.3.246_9.peg | -
chorismate mutase | chorismate => Prephenate | cytosol | 5.4.99.5 | 1315310.3.2130_10.peg | -
L-arogenate:2-oxoglutarate aminotransferase | L-Arogenate + Oxaloacetate <=> L-aspartate + Prephenate | cytosol | 2.6.1.57 | 1315310.3.1182_21.peg or 1315310.3.69_18.peg | -
prephenate dehydratase | H+ + Prephenate => CO2 + H2O + keto-phenylpyruvate | cytosol | 4.2.1.51 | 1315310.3.241_13.peg | -
Phenylalanine Transaminase | 2-Oxoglutarate + L-phenylalanine <=> L-glutamate + keto-phenylpyruvate | cytosol | 2.6.1.1, 2.6.1.42, 2.6.1.5, 2.6.1.57, 2.6.1.58, 2.6.1.9 | 1315310.3.1182_21.peg or 1315310.3.69_18.peg | -

Genes: 1315310.3.2130_10.peg, 1315310.3.246_9.peg, SP6UMMC_RS0102850, SP6UMMC_RS0102855, SP6UMMC_RS0101275, SP6UMMC_RS0101285, 1315310.3.1182_21.peg, 1315310.3.69_18.peg, 1315310.3.241_13.peg, 1315310.3.243.peg, SP6UMMC_RS0101280, 1315310.3.242_1.peg